One subsystem of Lactobacillus rhamnosus strain CNCM-I-3698 (Tjmoutinho/Lactobacillus), a genome-scale metabolic model of Lacticaseibacillus rhamnosus: 9 reactions and 10 genes.
The model file names no subsystems; reactions are grouped by the subsystem or pathway that their identifiers have in BiGG, VMH, KEGG or MetaCyc, so a group may be only a fragment of its pathway.

- ATP + Mevalonic acid <-> ADP + H+ + 5-phosphomevalonate in the cytosol. ATP:(R)-mevalonate 5-phosphotransferase (EC 2.7.1.36), encoded by 47715__SBML_DOTZSBML_DOT__peg_._750.
- ATP + H+ + 5-phosphomevalonate <-> ADP + 5-diphosphomevalonate in the cytosol. ATP:(R)-5-phosphomevalonate phosphotransferase (EC 2.7.4.2), encoded by 47715__SBML_DOTZSBML_DOT__peg_._2356.
- ATP + 5-diphosphomevalonate -> ADP + Phosphate + CO2 + Isopentenyldiphosphate in the cytosol. ATP:(R)-5-diphosphomevalonate carboxy-lyase (adding ATP; isopentenyl-diphosphate-forming) (EC 4.1.1.33), encoded by 47715__SBML_DOTZSBML_DOT__peg_._751.
- Isopentenyldiphosphate + Farnesyldiphosphate -> PPi + H+ + Geranylgeranyl diphosphate in the cytosol. trans,trans-Farnesyl-diphosphate:isopentenyl-diphosphate farnesyltranstransferase (EC 2.5.1.29), encoded by (47715__SBML_DOTZSBML_DOT__peg_._134 or 47715__SBML_DOTZSBML_DOT__peg_._257) or 47715__SBML_DOTZSBML_DOT__peg_._256.
- Isopentenyldiphosphate <-> DMAPP in the cytosol. Isopentenyl-diphosphate delta3-delta2-isomerase (EC 5.3.3.2), encoded by 47715__SBML_DOTZSBML_DOT__peg_._752.
- Isopentenyldiphosphate + DMAPP -> PPi + H+ + Geranyldiphosphate in the cytosol. Dimethylallyl-diphosphate:isopentenyl-diphosphate (EC 2.5.1.1), encoded by 47715__SBML_DOTZSBML_DOT__peg_._889.
- Isopentenyldiphosphate + Geranyldiphosphate -> PPi + H+ + Farnesyldiphosphate in the cytosol. Geranyl-diphosphate:isopentenyl-diphosphate geranyltrans-transferase (EC 2.5.1.10), encoded by 47715__SBML_DOTZSBML_DOT__peg_._889 or 47715__SBML_DOTZSBML_DOT__peg_._889.
- 8 Isopentenyldiphosphate + Farnesyldiphosphate <-> 8 PPi + 8 H+ + Bactoprenyl diphosphate in the cytosol. Undecaprenyl diphosphate synthase (EC 2.5.1.31), encoded by 47715__SBML_DOTZSBML_DOT__peg_._833.
- 2 NAD + CoA + Mevalonic acid <-> 2 NADH + 2 H+ + HMG-CoA in the cytosol. (R)-Mevalonate:NAD+ oxidoreductase (CoA-acetylating) (EC 1.1.1.88), encoded by 47715__SBML_DOTZSBML_DOT__peg_._1043.

Genes: 47715__SBML_DOTZSBML_DOT__peg_._134, 47715__SBML_DOTZSBML_DOT__peg_._257, 47715__SBML_DOTZSBML_DOT__peg_._256, 47715__SBML_DOTZSBML_DOT__peg_._752, 47715__SBML_DOTZSBML_DOT__peg_._751, 47715__SBML_DOTZSBML_DOT__peg_._750, 47715__SBML_DOTZSBML_DOT__peg_._1043, 47715__SBML_DOTZSBML_DOT__peg_._889, 47715__SBML_DOTZSBML_DOT__peg_._2356, 47715__SBML_DOTZSBML_DOT__peg_._833

Subsystem: Terpenoid backbone biosynthesis